One subsystem of new_model_v3 (LewisLabUCSD/celegans_reconciliation), a genome-scale metabolic model of an organism or community that the file does not name: 22 reactions and 30 genes.

1. D-Aspartate:oxygen oxidoreductase (deaminating)
   H2O + D-Aspartate + O2 → Oxaloacetate + Hydrogen peroxide + Ammonium  (cytosol)
   Genes: C47A10.5 or F18E3.7 or F20H11.5

2. L-Aspartate:2-oxoglutarate aminotransferase
   2-Oxoglutarate + L-Aspartate ⇌ Oxaloacetate + L-Glutamate  (cytosol)
   Genes: T01C8.4 or T01C8.5 or C14E2.2

3. L-glutamate 1-carboxy-lyase (4-aminobutanoate-forming)
   H+ + L-Glutamate → CO2 + 4-Aminobutanoate  (cytosol)
   Genes: Y37D8A.23

4. L-Glutamate:ammonia ligase (ADP-forming)
   ATP + L-Glutamate + Ammonium → ADP + H+ + Phosphate + L-Glutamine  (cytosol)
   Genes: C45B2.5 or K03H1.1 or Y105C5B.28 or F26D10.10 or C28D4.3

5. L-Glutamate:NADP+ oxidoreductase (transaminating)
   H+ + NADPH + 2-Oxoglutarate + L-Glutamine → NADP+ + 2 L-Glutamate  (cytosol)
   Genes: W07E11.1

6. L-Glutamate:NADP+ oxidoreductase (deaminating)
   H2O + NADP+ + L-Glutamate ⇌ H+ + NADPH + 2-Oxoglutarate + Ammonium  (cytosol)
   Genes: W07E11.1

7. L-Glutamate:NAD+ oxidoreductase (transaminating)
   H+ + NADH + 2-Oxoglutarate + L-Glutamine → NAD+ + 2 L-Glutamate  (cytosol)
   Genes: W07E11.1

8. L-glutamine:D-fructose-6-phosphate isomerase (deaminating)
   D-Fructose 6-phosphate + L-Glutamine → L-Glutamate + D-Glucosamine 6-phosphate  (cytosol)
   Genes: gY67H2A.8 or gW02A2.1

9. L-Glutamine amidohydrolase
   H2O + L-Glutamine → L-Glutamate + Ammonium  (cytosol)
   Genes: C09F9.3 or DH11.1 or F30F8.2

10. L-aspartate:L-glutamine amido-ligase (AMP-forming)
   ATP + H2O + L-Glutamine + L-Aspartate → H+ + AMP + Diphosphate + L-Glutamate + L-Asparagine  (cytosol)
   Genes: F25G6.6 or M02D8.4

11. L-Asparagine amidohydrolase
   H2O + L-Asparagine → Ammonium + L-Aspartate  (cytosol)
   Genes: C27A7.5

12. (S)-1-pyrroline-5-carboxylate:NAD+ oxidoreductase
   NAD+ + 2 H2O + 1-Pyrroline-5-carboxylate → NADH + H+ + L-Glutamate  (mitochondrion)
   Genes: F56D12.1

13. L-glutamate:NAD+ oxidoreductase (deaminating)
   NAD+ + H2O + L-Glutamate ⇌ NADH + H+ + 2-Oxoglutarate + Ammonium  (mitochondrion)
   Genes: ZK829.4

14. L-Glutamate:NADP+ oxidoreductase (deaminating)
   H2O + NADP+ + L-Glutamate ⇌ H+ + 2-Oxoglutarate + NADPH + Ammonium  (mitochondrion)
   Genes: ZK829.4

15. L-Aspartate:2-oxoglutarate aminotransferase
   2-Oxoglutarate + L-Aspartate ⇌ Oxaloacetate + L-Glutamate  (mitochondrion)
   Genes: C44E4.3 or C14F11.1

16. 4-aminobutanoate:2-oxoglutarate aminotransferase
   2-Oxoglutarate + 4-Aminobutanoate ⇌ Succinic semialdehyde + L-Glutamate  (mitochondrion)
   Genes: K04D7.3

17. L-Alanine:2-oxoglutarate aminotransferase
   2-Oxoglutarate + L-Alanine ⇌ Pyruvate + L-Glutamate  (mitochondrion)
   Genes: C32F10.8

18. L-glutamate 1-carboxy-lyase (4-aminobutanoate-forming)
   H+ + L-Glutamate → CO2 + 4-Aminobutanoate  (mitochondrion)
   Genes: Y37D8A.23

19. L-Alanine:glyoxylate aminotransferase
   L-Alanine + Glyoxylate ⇌ Pyruvate + Glycine  (mitochondrion)
   Genes: T09B4.8 or T14D7.1

20. Succinate-semialdehyde:NAD+ oxidoreductase
   NAD+ + H2O + Succinic semialdehyde → NADH + 2 H+ + Succinate  (mitochondrion)
   Genes: F45H10.1

21. (S)-1-pyrroline-5-carboxylate:NADP+ oxidoreductase
   2 H2O + NADP+ + 1-Pyrroline-5-carboxylate → H+ + NADPH + L-Glutamate  (mitochondrion)
   Genes: F56D12.1

22. L-Alanine:glyoxylate aminotransferase
   L-Alanine + Glyoxylate ⇌ Pyruvate + Glycine  (cytosol)
   Genes: T09B4.8 or T14D7.1

Subsystem: Alanine, aspartate and glutamate metabolism